PS_utrecht_gapfilled_RCH2-xylose (NJPBioInfoProjects/bf768_final_project_psimiae_database): D-Arginine and D-ornithine metabolism
Organism: an organism or community that the file does not name
3 reactions.
The model file names no subsystems; reactions are grouped by the subsystem or pathway that their identifiers have in BiGG, VMH, KEGG or MetaCyc, so a group may be only a fragment of its pathway.

1. D-threo-2,4-diaminopentanoate:NAD+ oxidoreductase (deaminating) (rxn02930_c0), EC 1.4.1.12
   2-Amino-4-oxopentanoate + NADH + NH3 + H+ -> H2O + 2,4-Diaminopentanoate + NAD  (cytosol)

2. D-Ornithine 4,5-aminomutase (rxn01780_c0), EC 5.4.3.5
   2,4-Diaminopentanoate -> D-Ornithine  (cytosol)

3. ornithine racemase (rxn00472_c0), EC 5.1.1.9, 5.1.1.12, 5.1.1.10
   D-Ornithine -> Ornithine  (cytosol)